One subsystem of 229919.9 (emmamglass/ProbioticsAndWomensHealth), a genome-scale metabolic model of Anaerolinea thermolimosa: 19 reactions and 23 genes.
The model file names no subsystems; reactions are grouped by the subsystem or pathway that their identifiers have in BiGG, VMH, KEGG or MetaCyc, so a group may be only a fragment of its pathway.
The model names genes by KEGG entries, such as atm:ANT_06470. These are probably homologs, not this organism's own genes.

1. phosphoenolpyruvate:N-acetyl-D-mannosamine C-(1-carboxyvinyl)transferase (phosphate-hydrolysing, 2-carboxy-2-oxoethyl-forming), EC 2.5.1.56
   N-Acetyl-D-mannosamine + H2O + Phosphoenolpyruvate → 5-acetamido-3,5-dideoxy-D-glycero-beta-D-galacto-non-2-ulopyranosonate + Phosphate  (cytosol)
   Genes: atm:ANT_06470

2. CTP:N-acetylneuraminate cytidylyltransferase, EC 2.7.7.43
   5-acetamido-3,5-dideoxy-D-glycero-beta-D-galacto-non-2-ulopyranosonate + CTP → CMP-N-acetylneuraminate + PPi + H+  (cytosol)
   Genes: magx:XM1_0966 or atm:ANT_06460

3. Phosphoenolpyruvate:N-Acetyl-D-Mannosamine-6-Phosphate C-(1-Carboxyvinyl)Transferase (Phosphate-Hydrolysing, 2-Carboxy-2-Oxoethyl-Forming), EC 2.5.1.56, 2.5.1.57
   N-Acetylmannosamine 6-phosphate + H2O + Phosphoenolpyruvate → N-Acetylneuraminate 9-phosphate + Phosphate  (cytosol)
   Genes: atm:ANT_06470

4. Udp-4-Deoxy-4-Formamido-L-Arabinose:Undecaprenyl-Phosphate 4-Deoxy-4-Formamido-L-Arabinosyltransferase, EC 2.4.2.-, 2.7.8.30
   UDP-L-Ara4FN + H+ + Undecaprenylphosphate ⇌ Undecaprenyl phosphate alpha-L-Ara4FN + UDP  (cytosol)
   Genes: dao:Desac_2864 or dbr:Deba_2097 or ebi:EbC_12120

5. 2,3-diacetamido-2,3-dideoxy-alpha-D-glucuronate 2-epimerase, EC 5.1.3.23
   UDP-2,3-diacetamido-2,3-dideoxy-alpha-D-glucuronate ⇌ UDP-2,3-diacetamido-2,3-dideoxy-alpha-D-mannuronate  (cytosol)
   Genes: cap:CLDAP_36180

6. phosphoenolpyruvate:2,4-bis(acetylamino)-2,4,6-trideoxy-beta-L-altropyranose transferase (phosphate-hydrolysing, 2,7-acetylamino-transfering, 2-carboxy-2-oxoethyl-forming), EC 2.5.1.97
   2,4-Bis(acetamido)-2,4,6-trideoxy-beta-L-altropyranose + H2O + Phosphoenolpyruvate → 5,7-Bis(acetylamino)-3,5,7,9-tetradeoxy-L-glycero-alpha-L-manno-2-nonulopyranosonic acid + Phosphate  (cytosol)
   Genes: cfm:BJL90_07025

7. Glucosamine-1-Phosphate N-Acetyltransferase, EC 2.3.1.157
   D-Glucosamine1-phosphate + Acetyl-CoA → CoA + H+ + N-Acetyl-D-glucosamine1-phosphate  (cytosol)
   Genes: atm:ANT_08650 or fpz:LA55_476

8. Udp-N-Acetylglucosamine Diphosphorylase, EC 2.7.7.23
   N-Acetyl-D-glucosamine1-phosphate + UTP ⇌ PPi + UDP-N-acetylglucosamine  (cytosol)
   Genes: atm:ANT_08650 or fpz:LA55_476

9. Udp-N-Acetylglucosamine Hydro-Lyase (Inverting; Udp-2-Acetamido-2,6-Dideoxy-Beta-L-Arabino-Hexos-4-Ulose-Forming), EC 4.2.1.115
   UDP-N-acetylglucosamine → UDP-2-acetamido-2,6-dideoxy-beta-L-arabino-4-hexulose + H2O  (cytosol)
   Genes: tco:Theco_0165 or atm:ANT_06340

10. UDP-N-acetyl-D-glucosamine:NAD+ 6-oxidoreductase, EC 1.1.1.136
   H2O + 2 NAD + UDP-N-acetylglucosamine ⇌ UDP-N-acetyl-D-glucosaminouronate + 2 NADH + 3 H+  (cytosol)
   Genes: atm:ANT_31630

11. Phosphoenolpyruvate:Udp-N-Acetyl-D-Glucosamine 1-Carboxyvinyl-Transferase, EC 2.5.1.7
   UDP-N-acetylglucosamine + Phosphoenolpyruvate → UDP-N-acetylglucosamine enolpyruvate + Phosphate  (cytosol)
   Genes: atm:ANT_11050

12. UDP-N-acetylmuramate:NADP+ oxidoreductase, EC 1.1.1.158, 1.3.1.98
   NADP + UDP-MurNAc ⇌ NADPH + H+ + UDP-N-acetylglucosamine enolpyruvate  (cytosol)
   Genes: atm:ANT_23420

13. UDP-N-acetylmuramate:NADP+ oxidoreductase, EC 1.1.1.158, 1.3.1.98
   UDP-MurNAc + NAD ⇌ NADH + H+ + UDP-N-acetylglucosamine enolpyruvate  (cytosol)
   Genes: atm:ANT_23420

14. UDP-N-acetyl-D-glucosamine 2-epimerase, EC 5.1.3.14
   UDP-N-acetylglucosamine ⇌ UDP-N-acetyl-D-mannosamine  (cytosol)
   Genes: atm:ANT_02400

15. UDP-N-acetyl-D-mannosamine:NAD+ 1-oxidoreductase, EC 1.1.1.-, 1.1.1.336
   H2O + 2 NAD + UDP-N-acetyl-D-mannosamine ⇌ UDP-N-acetyl-D-mannosaminouronate + 2 NADH + 3 H+  (cytosol)
   Genes: atm:ANT_02390

16. Atp:D-Glucosamine 6-Phosphotransferase, EC 2.7.1.1, 2.7.1.8
   GLUM + ATP ⇌ ADP + H+ + D-Glucosamine phosphate  (cytosol)
   Genes: actn:L083_6585

17. Ctp:N-Glycoloylneuraminate Cytidylyltransferase, EC 2.7.7.43
   NeuNGc + CTP → CMP-NeuNGc + PPi + H+  (cytosol)
   Genes: magx:XM1_0966 or atm:ANT_06460

18. chitobiose N-acetylglucosaminohydrolase, EC 3.2.1.52
   Chitobiose + H2O ⇌ 2 N-Acetyl-beta-D-glucosamine  (cytosol)
   Genes: srm:SRM_00449 or atm:ANT_25590 or rca:Rcas_0519 or atm:ANT_13340

19. rxn07474, EC 2.6.1.87, 2.6.1.92
   UDP-L-Ara4O + L-Glutamate ⇌ UDP-L-Ara4N + 2-Oxoglutarate  (cytosol)
   Genes: ded:DHBDCA_p2675

Subsystem: Amino sugar and nucleotide sugar metabolism